Cardiolipin Biosynthesis CL(i-12:0/i-16:0/i-12:0/a-13:0) (SMP0052463, PW053371)

Organism: Homo sapiens
Category: Disease

Summary
Cardiolipin (CL) is an important component of the inner mitochondrial membrane where it constitutes about 20% of the total lipid composition. It is essential for the optimal function of numerous enzymes that are involved in mitochondrial energy metabolism. (Wikipedia) Cardiolipin biosynthesis occurs mainly in the mitochondria, but there also exists an alternative synthesis route for CDP-diacylglycerol that takes place in the endoplasmic reticulum. This second route may supplement this pathway. All membrane-localized enzymes are coloured dark green in the image. First, dihydroxyacetone phosphate (or glycerone phosphate) from glycolysis is used by the cytosolic enzyme glycerol-3-phosphate dehydrogenase [NAD(+)] to synthesize sn-glycerol 3-phosphate. Second, the mitochondrial outer membrane enzyme glycerol-3-phosphate acyltransferase esterifies an acyl-group to the sn-1 position of sn-glycerol 3-phosphate to form 1-acyl-sn-glycerol 3-phosphate (lysophosphatidic acid or LPA). Third, the enzyme 1-acyl-sn-glycerol-3-phosphate acyltransferase converts LPA into phosphatidic acid (PA or 1,2-diacyl-sn-glycerol 3-phosphate) by esterifying an acyl-group to the sn-2 position of the glycerol backbone. PA is then transferred to the inner mitochondrial membrane to continue cardiolipin synthesis. Fourth, magnesium-dependent phosphatidate cytidylyltransferase catalyzes the conversion of PA into CDP-diacylglycerol. Fifth, CDP-diacylglycerol--glycerol-3-phosphate 3-phosphatidyltransferase synthesizes phosphatidylglycerophosphate (PGP). Sixth, phosphatidylglycerophosphatase and protein-tyrosine phosphatase dephosphorylates PGP to form phosphatidylglycerol (PG). Last, cardiolipin synthase catalyzes the synthesis of cardiolipin by transferring a phosphatidyl group from a second CDP-diacylglycerol to PG. It requires a divalent metal cation cofactor. Newly synthesized cardiolipins undergo remodeling, a process carried out by the enzyme tafazzin. A mutated tafazzin gene disrupts this post-synthetic remodeling and causes Barth syndrome (BTHS), an X-linked human disease (PMID: 16973164). BTHS patients seem to lack acyl specificity and consequently, many potential cardiolipin species can exist (PMID: 16226238).

Reactions and transport
1. NADH + Dihydroxyacetone phosphate + Hydrogen Ion => NAD + Glycerol 3-phosphate; enzyme: Glycerol-3-phosphate dehydrogenase [NAD(+)], cytoplasmic (GPD1)
2. Isododecanoyl-CoA + Glycerol 3-phosphate => Coenzyme A + LPA(i-12:0/0:0); enzyme: Glycerol-3-phosphate acyltransferase 1, mitochondrial (GPAM)
3. LPA(i-12:0/0:0) + Isohexadecanoyl-CoA => Coenzyme A + PA(i-12:0/i-16:0); enzyme: 1-acyl-sn-glycerol-3-phosphate acyltransferase epsilon (AGPAT5)
4. Cytidine triphosphate + PA(i-12:0/i-16:0) => CDP-DG(i-12:0/i-16:0) + Pyrophosphate; enzyme: Phosphatidate cytidylyltransferase 2 (CDS2); EC 2.7.7.41
5. CDP-DG(i-12:0/i-16:0) + Glycerol 3-phosphate => Cytidine monophosphate + PGP(i-12:0/i-16:0); enzyme: CDP-diacylglycerol--glycerol-3-phosphate 3-phosphatidyltransferase, mitochondrial (PGS1); EC 2.7.8.5
6. Water + PGP(i-12:0/i-16:0) => PG(i-12:0/i-16:0) + Phosphate; enzyme: Phosphatidylglycerophosphatase and protein-tyrosine phosphatase 1 (PTPMT1)
7. CDP-DG(i-12:0/a-13:0) + PG(i-12:0/i-16:0) => Cytidine monophosphate + CL(i-12:0/i-16:0/i-12:0/a-13:0); enzyme: Cardiolipin synthase (CRLS1)

Linked pathways
Glycolysis via Dihydroxyacetone phosphate

Proteins
Phosphatidate cytidylyltransferase 2 (CDS2, O95674); Cardiolipin synthase (CRLS1, Q9UJA2); CDP-diacylglycerol--glycerol-3-phosphate 3-phosphatidyltransferase, mitochondrial (PGS1, Q32NB8); Glycerol-3-phosphate acyltransferase 1, mitochondrial (GPAM, Q9HCL2); Glycerol-3-phosphate dehydrogenase [NAD(+)], cytoplasmic (GPD1, P21695); Phosphatidylglycerophosphatase and protein-tyrosine phosphatase 1 (PTPMT1, Q8WUK0); 1-acyl-sn-glycerol-3-phosphate acyltransferase epsilon (AGPAT5, Q9NUQ2)

Metabolites
CDP-DG(i-12:0/a-13:0); CDP-DG(i-12:0/i-16:0); CL(i-12:0/i-16:0/i-12:0/a-13:0); Coenzyme A; Cytidine monophosphate; Cytidine triphosphate; Dihydroxyacetone phosphate; Glycerol 3-phosphate; Hydrogen Ion; Isododecanoyl-CoA; Isohexadecanoyl-CoA; LPA(i-12:0/0:0); NAD; NADH; PA(i-12:0/i-16:0); PG(i-12:0/i-16:0); PGP(i-12:0/i-16:0); Phosphate; Pyrophosphate; Water

References
PMID 16678169, PMID 21173190, PMID 22409430, PMID 18238778, PMID 16460752, PMID 24549054, PMID 7772607, PMID 14702039, PMID 17974005